Pathway: Lysine degradation - Bacillus sp. PVC-6B
KEGG pathway bapv00310
Organism: Bacillus sp. PVC-6B
Derived from the reference map by orthology, which does not show that the pathway is active here.
Only part of this genome's gene assignments is listed here.
Class: Metabolism > Amino acid metabolism

## Reactions
* Enzyme N6-(dihydrolipoyl)lysine => Enzyme N6-(lipoyl)lysine. Enzyme N6-(dihydrolipoyl)lysine + NAD+ <=> Enzyme N6-(lipoyl)lysine + NADH + H+ (R07618, EC 1.8.1.4). Catalysed by dihydrolipoyl dehydrogenase: lpdA (ACLOAS_06570), lpdA (ACLOAS_10990).
